Path2Models BMID000000142169: Inositol phosphate metabolism
Organism: Corynebacterium ulcerans 0102
5 reactions and 4 genes.
The model assigns no subsystems; reactions are grouped by the KEGG pathway of their KEGG reaction, so a group may be only a fragment of its pathway. Arrows are two-way because the pipeline did not curate directions.

- glycerone phosphate <-> D-glyceraldehyde 3-phosphate in the intracellular. D-glyceraldehyde-3-phosphate aldose-ketose-isomerase (EC 5.3.1.1), encoded by CULC0102_1335.
- beta-D-glucose 6-phosphate(2-) <-> 1D-myo-inositol 3-phosphate(2-) in the intracellular. 1D-myo-inositol-3-phosphate lyase (isomerizing) (EC 5.5.1.4), encoded by CULC0102_0091.
- H2O + 1D-myo-inositol 3-phosphate(2-) <-> myo-inositol + phosphate in the intracellular. 1D-myo-Inositol 3-phosphate phosphohydrolase (EC 3.1.3.25), encoded by CULC0102_1432 or CULC0102_1590.
- H2O + 1D-myo-inositol 4-phosphate(2-) <-> myo-inositol + phosphate in the intracellular. 1D-myo-Inositol 4-phosphate phosphohydrolase (EC 3.1.3.25), encoded by CULC0102_1432 or CULC0102_1590.
- H2O + 1D-myo-inositol 1-phosphate(2-) <-> myo-inositol + phosphate in the intracellular. 1D-myo-Inositol 1-phosphate phosphohydrolase (EC 3.1.3.25), encoded by CULC0102_1432 or CULC0102_1590.

Genes: CULC0102_1335, CULC0102_1432, CULC0102_1590, CULC0102_0091